One subsystem of bin_041 (David-Lee86/min-com-choc), a genome-scale metabolic model of an organism or community that the file does not name: 3 reactions and 5 genes.

reaction | equation | compartment | EC | gene rule | PMID
L-Valine:2-oxoglutarate aminotransferase | L-valine + 2-oxoglutarate <=> L-glutamate + 3-methyl-2-oxobutanoate | cytosol | - | - | -
RXN-7643 | 3-methyl-2-oxobutanoate + H+ => isobutanal + CO2 | cytosol | - | - | -
RXN-7657 | isobutanol + NAD+ <=> H+ + isobutanal + NADH | cytosol | - | (bin_041_contig285_2401_2682_+) or (bin_041_contig285_2972_3169_+) or (bin_041_contig285_2144_2377_+) or (bin_041_contig285_2688_2930_+) or (bin_041_contig125_2922_3806_-) | -

Genes: bin_041_contig285_2401_2682_+, bin_041_contig285_2972_3169_+, bin_041_contig285_2144_2377_+, bin_041_contig285_2688_2930_+, bin_041_contig125_2922_3806_-

Subsystem: L-valine degradation II